Organism: Homo sapiens
Category: Metabolic

Reactions
1. NADH + Dihydroxyacetone phosphate + Hydrogen Ion => NAD + Glycerol 3-phosphate; catalysed by Glycerol-3-phosphate dehydrogenase [NAD(+)], cytoplasmic (GPD1)
2. Octanoyl-CoA + Glycerol 3-phosphate => Coenzyme A + LPA(8:0/0:0); catalysed by Glycerol-3-phosphate acyltransferase 1, mitochondrial (GPAM)
3. LPA(8:0/0:0) + Octanoyl-CoA => Coenzyme A + PA(8:0/8:0); catalysed by 1-acyl-sn-glycerol-3-phosphate acyltransferase alpha (AGPAT1)
4. PA(8:0/8:0) + Water => DG(8:0/8:0/0:0) + Phosphate; catalysed by Phosphatidate phosphatase LPIN1 (LPIN1)
5. Stearoyl-CoA + DG(8:0/8:0/0:0) => Coenzyme A + TG(8:0/8:0/18:0); catalysed by Diacylglycerol O-acyltransferase 1 (DGAT1)

Linked pathways
Glycolysis via Dihydroxyacetone phosphate

Proteins
Glycerol-3-phosphate acyltransferase 1, mitochondrial (GPAM, Q9HCL2); Glycerol-3-phosphate dehydrogenase [NAD(+)], cytoplasmic (GPD1, P21695); 1-acyl-sn-glycerol-3-phosphate acyltransferase alpha (AGPAT1, Q99943); Diacylglycerol O-acyltransferase 1 (DGAT1, O75907); Phosphatidate phosphatase LPIN1 (LPIN1, Q14693)

Metabolites
Coenzyme A; DG(8:0/8:0/0:0); Dihydroxyacetone phosphate; Glycerol 3-phosphate; Hydrogen Ion; LPA(8:0/0:0); NAD; NADH; Octanoyl-CoA; PA(8:0/8:0); Phosphate; Stearoyl-CoA; TG(8:0/8:0/18:0); Water

Description
A triglyceride (TG, triacylglycerol, TAG, or triacylglyceride) is an ester derived from glycerol and three fatty acids. Triglycerides are the main constituents of body fat in humans and other animals, as well as vegetable fat. They are also present in the blood to enable the bidirectional transference of adipose fat and blood glucose from the liver, and are a major component of human skin oils. (Wikipedia) De novo biosynthesis of triglycerides is also known as the phosphatidic acid pathway, and it is mainly associated with the liver and adipose tissue. All membrane-localized enzymes are coloured dark green in the image. First, dihydroxyacetone phosphate (or glycerone phosphate) from glycolysis is used by the cytosolic enzyme glycerol-3-phosphate dehydrogenase [NAD(+)] to synthesize sn-glycerol 3-phosphate. Second, the mitochondrial outer membrane enzyme glycerol-3-phosphate acyltransferase esterifies an acyl-group to the sn-1 position of sn-glycerol 3-phosphate to form 1-acyl-sn-glycerol 3-phosphate (lysophosphatidic acid or LPA). The next three steps are localized to the endoplasmic reticulum membrane. The enzyme 1-acyl-sn-glycerol-3-phosphate acyltransferase converts LPA into phosphatidic acid (1,2-diacyl-sn-glycerol 3-phosphate) by esterifying an acyl-group to the sn-2 position of the glycerol backbone. Next, magnesium-dependent phosphatidate phosphatase catalyzes the conversion of phosphatidic acid into diacylglycerol. Last, the enzyme diacylglycerol O-acyltransferase synthesizes triacylglycerol from diacylglycerol and a fatty acyl-CoA.

References
PMID 18238778, PMID 21873652, PMID 16214399, PMID 8944226, PMID 24549054, PMID 7772607, PMID 14702039, PMID 17974005

Pathway: De Novo Triacylglycerol Biosynthesis TG(8:0/8:0/18:0) (SMP0026903, PW027778)